One subsystem of Path2Models BMID000000142032, a genome-scale metabolic model of Rhodobacter sphaeroides (strain ATCC 17025 / ATH 2.4.3): 44 reactions and 18 genes.
The model assigns no subsystems; reactions are grouped by the KEGG pathway of their KEGG reaction, so a group may be only a fragment of its pathway. Arrows are two-way because the pipeline did not curate directions.

1. R07765, EC 1.3.1.93
   H(+) + NADH(2-) + (2E)-Octadecenoyl-[acp] ⇌ Octadecanoyl-[acyl-carrier protein] + NAD(+)  (intracellular)
   Genes: Rsph17025_1051 or Rsph17025_2694 or Rsph17025_3934

2. Hexadecanoyl-[acyl-carrier protein]:malonyl-CoA C-acyltransferase(decarboxylating, oxoacyl- and enoyl-reducing), EC 1.3.1.9, 2.3.1.86
   H(+) + NADH(2-) + trans-Hexadec-2-enoyl-[acp] ⇌ NAD(+) + palmitoyl-[acyl-carrier protein]  (intracellular)
   Genes: Rsph17025_1051 or Rsph17025_2694 or Rsph17025_3934

3. R07762, EC 2.3.1.179, 2.3.1.199, 2.3.1.41
   CO(2) + 3-Oxostearoyl-[acp] + holo-[acyl-carrier protein] ⇌ carboxyacetyl-[acyl-carrier protein] + palmitoyl-[acyl-carrier protein]  (intracellular)
   Genes: Rsph17025_1071 or Rsph17025_3935

4. Hexadecanoyl-[acyl-carrier protein:malonyl-CoA C-acyltransferase(decarboxylating, oxoacyl- and enoyl-reducing and thioester-hydrolysing), EC 1.3.1.10, 2.3.1.85
   H(+) + trans-Hexadec-2-enoyl-[acp] + NADPH ⇌ NADP(+) + palmitoyl-[acyl-carrier protein]  (intracellular)
   Genes: Rsph17025_1051 or Rsph17025_2694 or Rsph17025_3934

5. R07763, EC 1.1.1.100
   H(+) + 3-Oxostearoyl-[acp] + NADPH ⇌ 3-Hydroxyoctadecanoyl-[acp] + NADP(+)  (intracellular)
   Genes: Rsph17025_1069 or Rsph17025_1985 or Rsph17025_2057 or Rsph17025_3894

6. R07764, EC 4.2.1.134
   H2O + (2E)-Octadecenoyl-[acp] ⇌ 3-Hydroxyoctadecanoyl-[acp]  (intracellular)
   Genes: Rsph17025_2144

7. (3R)-3-Hydroxypalmitoyl-[acyl-carrier-protein]:NADP+ oxidoreductase, EC 1.1.1.100, 2.3.1.85, 2.3.1.86
   H(+) + 3-oxopalmitoyl-[acyl-carrier protein] + NADPH ⇌ (3R)-3-Hydroxypalmitoyl-[acyl-carrier protein] + NADP(+)  (intracellular)
   Genes: Rsph17025_1069 or Rsph17025_1985 or Rsph17025_2057 or Rsph17025_3894

8. (3R)-3-Hydroxypalmitoyl-[acyl-carrier-protein] hydro-lyase, EC 2.3.1.85, 2.3.1.86, 4.2.1.59, 4.2.1.61
   H2O + trans-Hexadec-2-enoyl-[acp] ⇌ (3R)-3-Hydroxypalmitoyl-[acyl-carrier protein]  (intracellular)
   Genes: Rsph17025_2144 or Rsph17025_3936

9. (3R)-3-Hydroxytetradecanoyl-[acyl-carrier-protein]:NADP+ oxidoreductase, EC 1.1.1.100, 2.3.1.85, 2.3.1.86
   H(+) + 3-Oxotetradecanoyl-[acp] + NADPH ⇌ (3R)-3-Hydroxytetradecanoyl-[acyl-carrier protein] + NADP(+)  (intracellular)
   Genes: Rsph17025_1069 or Rsph17025_1985 or Rsph17025_2057 or Rsph17025_3894

10. (3R)-3-Hydroxypalmitoyl-[acyl-carrier-protein] hydro-lyase, EC 2.3.1.85, 2.3.1.86, 4.2.1.59, 4.2.1.61
   H2O + trans-Tetradec-2-enoyl-[acp] ⇌ (3R)-3-Hydroxytetradecanoyl-[acyl-carrier protein]  (intracellular)
   Genes: Rsph17025_2144 or Rsph17025_3936

11. (3R)-3-Hydroxydodecanoyl-[acyl-carrier-protein]:NADP+ oxidoreductase, EC 1.1.1.100, 2.3.1.85, 2.3.1.86
   H(+) + 3-Oxododecanoyl-[acp] + NADPH ⇌ (R)-3-Hydroxydodecanoyl-[acp] + NADP(+)  (intracellular)
   Genes: Rsph17025_1069 or Rsph17025_1985 or Rsph17025_2057 or Rsph17025_3894

12. (3R)-3-Hydroxybutanoyl-[acyl-carrier-protein] hydro-lyase, EC 2.3.1.85, 2.3.1.86, 4.2.1.58, 4.2.1.59, 4.2.1.60, 4.2.1.61
   H2O + trans-Dodec-2-enoyl-[acp] ⇌ (R)-3-Hydroxydodecanoyl-[acp]  (intracellular)
   Genes: Rsph17025_2144 or Rsph17025_3936

13. (3R)-3-Hydroxydecanoyl-[acyl-carrier-protein]:NADP+ oxidoreductase, EC 1.1.1.100, 2.3.1.85, 2.3.1.86
   H(+) + 3-Oxodecanoyl-[acp] + NADPH ⇌ (3R)-3-Hydroxydecanoyl-[acyl-carrier protein] + NADP(+)  (intracellular)
   Genes: Rsph17025_1069 or Rsph17025_1985 or Rsph17025_2057 or Rsph17025_3894

14. (3R)-3-Hydroxybutanoyl-[acyl-carrier-protein] hydro-lyase, EC 2.3.1.85, 2.3.1.86, 4.2.1.58, 4.2.1.59, 4.2.1.60, 4.2.1.61
   H2O + trans-Dec-2-enoyl-[acp] ⇌ (3R)-3-Hydroxydecanoyl-[acyl-carrier protein]  (intracellular)
   Genes: Rsph17025_2144 or Rsph17025_3936

15. (3R)-3-Hydroxyoctanoyl-[acyl-carrier-protein]:NADP+ oxidoreductase, EC 1.1.1.100, 2.3.1.85, 2.3.1.86
   H(+) + 3-Oxooctanoyl-[acp] + NADPH ⇌ (3R)-3-Hydroxyoctanoyl-[acyl-carrier protein] + NADP(+)  (intracellular)
   Genes: Rsph17025_1069 or Rsph17025_1985 or Rsph17025_2057 or Rsph17025_3894

16. (3R)-3-Hydroxybutanoyl-[acyl-carrier-protein] hydro-lyase, EC 2.3.1.85, 2.3.1.86, 4.2.1.58, 4.2.1.59, 4.2.1.61
   H2O + trans-Oct-2-enoyl-[acp] ⇌ (3R)-3-Hydroxyoctanoyl-[acyl-carrier protein]  (intracellular)
   Genes: Rsph17025_2144 or Rsph17025_3936

17. (3R)-3-Hydroxyhexanoyl-[acyl-carrier-protein]:NADP+ oxidoreductase, EC 1.1.1.100, 2.3.1.85, 2.3.1.86
   H(+) + 3-Oxohexanoyl-[acp] + NADPH ⇌ (R)-3-Hydroxyhexanoyl-[acp] + NADP(+)  (intracellular)
   Genes: Rsph17025_1069 or Rsph17025_1985 or Rsph17025_2057 or Rsph17025_3894

18. (3R)-3-Hydroxybutanoyl-[acyl-carrier-protein] hydro-lyase, EC 2.3.1.85, 2.3.1.86, 4.2.1.58, 4.2.1.59
   H2O + trans-Hex-2-enoyl-[acp] ⇌ (R)-3-Hydroxyhexanoyl-[acp]  (intracellular)
   Genes: Rsph17025_2144 or Rsph17025_3936

19. (3R)-3-Hydroxybutanoyl-[acyl-carrier protein]:NADP+ oxidoreductase, EC 1.1.1.100, 2.3.1.85, 2.3.1.86
   H(+) + acetoacetyl-[acyl-carrier protein] + NADPH ⇌ NADP(+) + (3R)-3-Hydroxybutanoyl-[acyl-carrier protein]  (intracellular)
   Genes: Rsph17025_1069 or Rsph17025_1985 or Rsph17025_2057 or Rsph17025_3894

20. (3R)-3-Hydroxybutanoyl-[acyl-carrier-protein] hydro-lyase, EC 4.2.1.58, 4.2.1.59
   H2O + But-2-enoyl-[acyl-carrier protein] ⇌ (3R)-3-Hydroxybutanoyl-[acyl-carrier protein]  (intracellular)
   Genes: Rsph17025_2144 or Rsph17025_3936

21. Tetradecanoyl-[acyl-carrier protein]:malonyl-CoA C-acyltransferase(decarboxylating, oxoacyl- and enoyl-reducing and thioester-hydrolysing), EC 1.3.1.10, 2.3.1.85
   H(+) + trans-Tetradec-2-enoyl-[acp] + NADPH ⇌ NADP(+) + myristoyl-[acyl-carrier protein]  (intracellular)
   Genes: Rsph17025_1051 or Rsph17025_2694 or Rsph17025_3934

22. Tetradecanoyl-[acyl-carrier protein]:malonyl-[acyl-carrier-protein] C-acyltransferase (decarboxylating), EC 2.3.1.179, 2.3.1.180, 2.3.1.41, 2.3.1.85, 2.3.1.86
   CO(2) + 3-oxopalmitoyl-[acyl-carrier protein] + holo-[acyl-carrier protein] ⇌ carboxyacetyl-[acyl-carrier protein] + myristoyl-[acyl-carrier protein]  (intracellular)
   Genes: Rsph17025_1071 or Rsph17025_3935

23. Acyl-[acyl-carrier-protein]:malonyl-[acyl-carrier-protein] C-acyltransferase (decarboxylating), EC 2.3.1.179, 2.3.1.180, 2.3.1.41, 2.3.1.85, 2.3.1.86
   acetyl-[acyl-carrier protein] + carboxyacetyl-[acyl-carrier protein] ⇌ acetoacetyl-[acyl-carrier protein] + CO(2) + holo-[acyl-carrier protein]  (intracellular)
   Genes: Rsph17025_1912 or Rsph17025_3935 or Rsph17025_1071

24. acetyl-CoA:[acyl-carrier-protein] S-acetyltransferase, EC 2.3.1.179, 2.3.1.180, 2.3.1.38, 2.3.1.41, 2.3.1.85, 2.3.1.86
   CoA + acetyl-[acyl-carrier protein] ⇌ acetyl-CoA(4-) + holo-[acyl-carrier protein]  (intracellular)
   Genes: Rsph17025_1912

25. dodecanoyl-[acyl-carrier-protein]:malonyl-[acyl-carrier-protein] C-acyltransferase (decarboxylating), EC 2.3.1.179, 2.3.1.180, 2.3.1.41, 2.3.1.85, 2.3.1.86
   CO(2) + 3-Oxotetradecanoyl-[acp] + holo-[acyl-carrier protein] ⇌ carboxyacetyl-[acyl-carrier protein] + a dodecanoyl-[acp]  (intracellular)
   Genes: Rsph17025_1071 or Rsph17025_3935

26. Dodecanoyl-[acyl-carrier protein]:malonyl-CoA C-acyltransferase(decarboxylating, oxoacyl- and enoyl-reducing), EC 1.3.1.9, 2.3.1.86
   H(+) + NADH(2-) + trans-Dodec-2-enoyl-[acp] ⇌ a dodecanoyl-[acp] + NAD(+)  (intracellular)
   Genes: Rsph17025_1051 or Rsph17025_2694 or Rsph17025_3934

27. Dodecanoyl-[acyl-carrier protein]: malonyl-CoA C-acyltransferase(decarboxylating, oxoacyl- and enoyl-reducing and thioester-hydrolysing), EC 1.3.1.10, 2.3.1.85
   H(+) + trans-Dodec-2-enoyl-[acp] + NADPH ⇌ NADP(+) + a dodecanoyl-[acp]  (intracellular)
   Genes: Rsph17025_1051 or Rsph17025_2694 or Rsph17025_3934

28. Dodecanoyl-[acyl-carrier-protein] hydrolase, EC 3.1.2.14, 3.1.2.21
   H2O + a dodecanoyl-[acp] ⇌ H(+) + laurate + holo-[acyl-carrier protein]  (intracellular)

29. Decanoyl-[acyl-carrier protein]:malonyl-[acyl-carrier-protein] C-acyltransferase (decarboxylating), EC 2.3.1.179, 2.3.1.180, 2.3.1.41, 2.3.1.85, 2.3.1.86
   CO(2) + 3-Oxododecanoyl-[acp] + holo-[acyl-carrier protein] ⇌ decanoyl-[acyl-carrier protein] + carboxyacetyl-[acyl-carrier protein]  (intracellular)
   Genes: Rsph17025_1071 or Rsph17025_3935

30. Decanoyl-[acyl-carrier protein]:malonyl-CoA C-acyltransferase(decarboxylating, oxoacyl- and enoyl-reducing), EC 1.3.1.9, 2.3.1.86
   H(+) + NADH(2-) + trans-Dec-2-enoyl-[acp] ⇌ decanoyl-[acyl-carrier protein] + NAD(+)  (intracellular)
   Genes: Rsph17025_1051 or Rsph17025_2694 or Rsph17025_3934

31. Decanoyl-[acyl-carrier protein]:malonyl-CoA C-acyltransferase(decarboxylating, oxoacyl- and enoyl-reducing and thioester-hydrolysing), EC 1.3.1.10, 2.3.1.85
   H(+) + trans-Dec-2-enoyl-[acp] + NADPH ⇌ decanoyl-[acyl-carrier protein] + NADP(+)  (intracellular)
   Genes: Rsph17025_1051 or Rsph17025_2694 or Rsph17025_3934

32. Octanoyl-[acyl-carrier protein]:malonyl-CoA C-acyltransferase(decarboxylating, oxoacyl- and enoyl-reducing and thioester-hydrolysing), EC 1.3.1.10, 2.3.1.85
   H(+) + trans-Oct-2-enoyl-[acp] + NADPH ⇌ NADP(+) + octanoyl-[acyl-carrier protein]  (intracellular)
   Genes: Rsph17025_1051 or Rsph17025_2694 or Rsph17025_3934

33. Hexanoyl-[acyl-carrier protein]:oxoacyl- and enoyl-reducing and thioester-hydrolysing), EC 1.3.1.10, 2.3.1.85
   H(+) + trans-Hex-2-enoyl-[acp] + NADPH ⇌ Hexanoyl-[acp] + NADP(+)  (intracellular)
   Genes: Rsph17025_1051 or Rsph17025_2694 or Rsph17025_3934

34. hexanoyl-[acyl-carrier protein]:malonyl-[acyl-carrier-protein] C-acyltransferase (decarboxylating), EC 2.3.1.179, 2.3.1.180, 2.3.1.41, 2.3.1.85, 2.3.1.86
   CO(2) + 3-Oxooctanoyl-[acp] + holo-[acyl-carrier protein] ⇌ carboxyacetyl-[acyl-carrier protein] + Hexanoyl-[acp]  (intracellular)
   Genes: Rsph17025_1071 or Rsph17025_3935

35. Hexanoyl-[acyl-carrier protein]:malonyl-CoA C-acyltransferase(decarboxylating, oxoacyl- and enoyl-reducing), EC 1.3.1.9, 2.3.1.86
   H(+) + NADH(2-) + trans-Hex-2-enoyl-[acp] ⇌ Hexanoyl-[acp] + NAD(+)  (intracellular)
   Genes: Rsph17025_1051 or Rsph17025_2694 or Rsph17025_3934

36. Tetradecanoyl-[acyl-carrier protein]:malonyl-CoA C-acyltransferase(decarboxylating, oxoacyl- and enoyl-reducing), EC 1.3.1.9, 2.3.1.86
   H(+) + NADH(2-) + trans-Tetradec-2-enoyl-[acp] ⇌ myristoyl-[acyl-carrier protein] + NAD(+)  (intracellular)
   Genes: Rsph17025_1051 or Rsph17025_2694 or Rsph17025_3934

37. Octanoyl-[acyl-carrier protein]:malonyl-CoA C-acyltransferase(decarboxylating, oxoacyl- and enoyl-reducing), EC 1.3.1.9, 2.3.1.86
   H(+) + NADH(2-) + trans-Oct-2-enoyl-[acp] ⇌ NAD(+) + octanoyl-[acyl-carrier protein]  (intracellular)
   Genes: Rsph17025_1051 or Rsph17025_2694 or Rsph17025_3934

38. Butyryl-[acyl-carrier protein]:malonyl-CoA C-acyltransferase(decarboxylating, oxoacyl- and enoyl-reducing), EC 1.3.1.9, 2.3.1.86
   H(+) + NADH(2-) + But-2-enoyl-[acyl-carrier protein] ⇌ Butyryl-[acp] + NAD(+)  (intracellular)
   Genes: Rsph17025_1051 or Rsph17025_2694 or Rsph17025_3934

39. butyryl-[acyl-carrier protein]:malonyl-[acyl-carrier-protein] C-acyltransferase (decarboxylating), EC 2.3.1.179, 2.3.1.180, 2.3.1.41, 2.3.1.85, 2.3.1.86
   CO(2) + 3-Oxohexanoyl-[acp] + holo-[acyl-carrier protein] ⇌ carboxyacetyl-[acyl-carrier protein] + Butyryl-[acp]  (intracellular)
   Genes: Rsph17025_1071 or Rsph17025_3935

40. Butyryl-[acyl-carrier protein]:malonyl-CoA C-acyltransferase(decarboxylating, oxoacyl- and enoyl-reducing and thioester-hydrolysing), EC 1.3.1.10
   H(+) + But-2-enoyl-[acyl-carrier protein] + NADPH ⇌ Butyryl-[acp] + NADP(+)  (intracellular)
   Genes: Rsph17025_1051 or Rsph17025_2694 or Rsph17025_3934

41. Octanoyl-[acyl-carrier protein]:malonyl-[acyl-carrier-protein] C-acyltransferase (decarboxylating), EC 2.3.1.179, 2.3.1.180, 2.3.1.41, 2.3.1.85, 2.3.1.86
   CO(2) + 3-Oxodecanoyl-[acp] + holo-[acyl-carrier protein] ⇌ carboxyacetyl-[acyl-carrier protein] + octanoyl-[acyl-carrier protein]  (intracellular)
   Genes: Rsph17025_1071 or Rsph17025_3935

42. Malonyl-CoA:[acyl-carrier-protein] S-malonyltransferase, EC 2.3.1.0, 2.3.1.39, 2.3.1.85, 2.3.1.86
   CoA + carboxyacetyl-[acyl-carrier protein] ⇌ malonyl-CoA(5-) + holo-[acyl-carrier protein]  (intracellular)
   Genes: Rsph17025_1221

43. Acetyl-CoA:carbon-dioxide ligase (ADP-forming), EC 6.4.1.2
   H(+) + malonyl-CoA(5-) + ADP + phosphate ⇌ acetyl-CoA(4-) + ATP + bicarbonate  (intracellular)
   Genes: Rsph17025_1454 or Rsph17025_1455 or Rsph17025_2479 or Rsph17025_2986

44. Palmitate:CoA ligase (AMP-forming), EC 6.2.1.12, 6.2.1.3
   diphosphate(3-) + AMP + palmitoyl-CoA ⇌ palmitate + CoA + ATP  (intracellular)
   Genes: Rsph17025_2217

Subsystem: Fatty acid biosynthesis